D-Glutamine and D-glutamate metabolism in Corynebacterium deserti GIMN1.010
Subsystem of KBase model GCF_001277995.1, a genome-scale metabolic model of Corynebacterium deserti GIMN1.010. It holds 3 reactions and 3 genes.
The model file names no subsystems; reactions are grouped by the subsystem or pathway that their identifiers have in BiGG, VMH, KEGG or MetaCyc, so a group may be only a fragment of its pathway.

reaction | equation | compartment | EC | gene rule | PMID
UDP-N-acetylmuramate:L-alanine ligase (ADP-forming) | ATP + L-Alanine + UDP-MurNAc => ADP + Phosphate + H+ + UDP-N-acetylmuramoyl-L-alanine | cytosol | 6.3.2.8 | CDES_RS09390 | -
UDP-N-acetylmuramoyl-L-alanine:D-glutamate ligase(ADP-forming) | ATP + D-Glutamate + UDP-N-acetylmuramoyl-L-alanine => ADP + Phosphate + H+ + UDP-N-acetylmuramoyl-L-alanyl-D-glutamate | cytosol | 6.3.2.9 | CDES_RS09405 | -
glutamate racemase | L-Glutamate <=> D-Glutamate | cytosol | 5.1.1.3 | CDES_RS10925 | -

Genes: CDES_RS09390, CDES_RS09405, CDES_RS10925